Organism: Homo sapiens
Category: Metabolic

## Summary
A triglyceride (TG, triacylglycerol, TAG, or triacylglyceride) is an ester derived from glycerol and three fatty acids. Triglycerides are the main constituents of body fat in humans and other animals, as well as vegetable fat. They are also present in the blood to enable the bidirectional transference of adipose fat and blood glucose from the liver, and are a major component of human skin oils. (Wikipedia) De novo biosynthesis of triglycerides is also known as the phosphatidic acid pathway, and it is mainly associated with the liver and adipose tissue. All membrane-localized enzymes are coloured dark green in the image. First, dihydroxyacetone phosphate (or glycerone phosphate) from glycolysis is used by the cytosolic enzyme glycerol-3-phosphate dehydrogenase [NAD(+)] to synthesize sn-glycerol 3-phosphate. Second, the mitochondrial outer membrane enzyme glycerol-3-phosphate acyltransferase esterifies an acyl-group to the sn-1 position of sn-glycerol 3-phosphate to form 1-acyl-sn-glycerol 3-phosphate (lysophosphatidic acid or LPA). The next three steps are localized to the endoplasmic reticulum membrane. The enzyme 1-acyl-sn-glycerol-3-phosphate acyltransferase converts LPA into phosphatidic acid (1,2-diacyl-sn-glycerol 3-phosphate) by esterifying an acyl-group to the sn-2 position of the glycerol backbone. Next, magnesium-dependent phosphatidate phosphatase catalyzes the conversion of phosphatidic acid into diacylglycerol. Last, the enzyme diacylglycerol O-acyltransferase synthesizes triacylglycerol from diacylglycerol and a fatty acyl-CoA.

## Reactions
1. NADH + Dihydroxyacetone phosphate + Hydrogen Ion => NAD + Glycerol 3-phosphate; catalysed by Glycerol-3-phosphate dehydrogenase [NAD(+)], cytoplasmic (GPD1)
2. Isotetracosanoyl-CoA + Glycerol 3-phosphate => Coenzyme A + LPA(i-24:0/0:0); catalysed by Glycerol-3-phosphate acyltransferase 1, mitochondrial (GPAM)
3. Lauroyl-CoA + LPA(i-24:0/0:0) => Coenzyme A + PA(i-24:0/12:0); catalysed by 1-acyl-sn-glycerol-3-phosphate acyltransferase alpha (AGPAT1)
4. Water + PA(i-24:0/12:0) => DG(i-24:0/12:0/0:0) + Phosphate; catalysed by Phosphatidate phosphatase LPIN1 (LPIN1)
5. Stearoyl-CoA + DG(i-24:0/12:0/0:0) => Coenzyme A + TG(i-24:0/12:0/18:0); catalysed by Diacylglycerol O-acyltransferase 1 (DGAT1)

## Linked pathways
Glycolysis via Dihydroxyacetone phosphate

## Proteins
Glycerol-3-phosphate acyltransferase 1, mitochondrial (GPAM, Q9HCL2); Glycerol-3-phosphate dehydrogenase [NAD(+)], cytoplasmic (GPD1, P21695); 1-acyl-sn-glycerol-3-phosphate acyltransferase alpha (AGPAT1, Q99943); Diacylglycerol O-acyltransferase 1 (DGAT1, O75907); Phosphatidate phosphatase LPIN1 (LPIN1, Q14693)

## Metabolites
Coenzyme A; DG(i-24:0/12:0/0:0); Dihydroxyacetone phosphate; Glycerol 3-phosphate; Hydrogen Ion; Isotetracosanoyl-CoA; LPA(i-24:0/0:0); Lauroyl-CoA; NAD; NADH; PA(i-24:0/12:0); Phosphate; Stearoyl-CoA; TG(i-24:0/12:0/18:0); Water

## References
PMID 18238778, PMID 21873652, PMID 16214399, PMID 8944226, PMID 24549054, PMID 7772607, PMID 14702039, PMID 17974005

Pathway: De Novo Triacylglycerol Biosynthesis TG(i-24:0/12:0/18:0) (SMP0042486, PW043390)